Biosynthesis of various secondary metabolites - part 2 in Toxoplasma gondii ME49
Subsystem of Model Exported from COBRA Toolbox (BioSystemsUM/merlinv4_paper), a genome-scale metabolic model of Toxoplasma gondii ME49. It holds 13 reactions and 13 genes.

- Phosphoenolpyruvate <=> 3-Phosphonopyruvate in the unknownCompartment1. phosphoenolpyruvate 2,3-phosphonomutase, encoded by TGME49_293810. Included by getKEGGModelForOrganism (using HMMs)
- ATP + NAD+ <=> NADH + H+ + 3'-Keto-3'-deoxy-ATP in the unknownCompartment1. rxn03938, encoded by TGME49_227450. Included by getKEGGModelForOrganism (using HMMs)
- 3'-Keto-3'-deoxy-ATP <=> Diphosphate + 3'-Keto-3'-deoxy-AMP in the unknownCompartment1. rxn06949, encoded by TGME49_227450. Included by getKEGGModelForOrganism (using HMMs)
- 3'-Keto-3'-deoxy-AMP <=> 3'-Amino-3'-deoxy-AMP in the unknownCompartment1. rxn03940, encoded by TGME49_227450. Included by getKEGGModelForOrganism (using HMMs)
- Acetyl-CoA + N6,N6,O-Tridemethylpuromycin-5'-phosphate <=> CoA + N-Acetyl-N6,N6,O-tridemethylpuromycin-5'-phosphate in the unknownCompartment1. rxn03942, encoded by TGME49_227450. Included by getKEGGModelForOrganism (using HMMs)
- S-Adenosyl-L-methionine + N-Acetyl-N6,N6,O-tridemethylpuromycin-5'-phosphate <=> S-Adenosyl-L-homocysteine + N-Acetyl-N6,O-didemethylpuromycin-5'-phosphate in the unknownCompartment1. rxn03943, encoded by TGME49_227450. Included by getKEGGModelForOrganism (using HMMs)
- S-Adenosyl-L-methionine + N-Acetyl-N6,O-didemethylpuromycin-5'-phosphate <=> S-Adenosyl-L-homocysteine + N-Acetyl-O-demethylpuromycin-5'-phosphate in the unknownCompartment1. rxn03944, encoded by TGME49_227450. Included by getKEGGModelForOrganism (using HMMs)
- S-Adenosyl-L-methionine + N-Acetyl-O-demethylpuromycin <=> S-Adenosyl-L-homocysteine + N-Acetylpuromycin in the unknownCompartment1. rxn03946, encoded by TGME49_227450. Included by getKEGGModelForOrganism (using HMMs)
- H2O + N-Acetylpuromycin <=> Acetate + Puromycin in the unknownCompartment1. rxn03947, encoded by TGME49_227450. Included by getKEGGModelForOrganism (using HMMs)
- N-Acetyl-O-demethylpuromycin-5'-phosphate <=> N-Acetyl-O-demethylpuromycin in the unknownCompartment1. rxn03945, encoded by TGME49_227450. Included by getKEGGModelForOrganism (using HMMs)
- 3 ATP + L-Alanine + L-Tryptophan + Anthranilate <=> H2O + 3 Diphosphate + 3 AMP + Fumiquinazoline F in the unknownCompartment1. R12417, encoded by TGME49_294820 or TGME49_266640 or TGME49_232580 or TGME49_236980 or TGME49_310080 or TGME49_297220 or TGME49_247760 or TGME49_310150. Included by getKEGGModelForOrganism (using HMMs)
- 2 Oxygen + 3 [Reduced NADPH---hemoprotein reductase] + Fumiquinazoline F <=> 2 H2O + 3 [Oxidized NADPH---hemoprotein reductase] + Fumiquinazoline F-indoline-2',3'-diol in the unknownCompartment1. R12418, encoded by TGME49_207965 or TGME49_220360. Included by getKEGGModelForOrganism (using HMMs)
- ATP + L-Alanine + Fumiquinazoline F-indoline-2',3'-diol <=> H2O + Diphosphate + AMP + Fumiquinazoline A in the unknownCompartment1. R12419, encoded by TGME49_294820 or TGME49_266640 or TGME49_232580 or TGME49_236980 or TGME49_310080 or TGME49_297220 or TGME49_310150 or TGME49_276155. Included by getKEGGModelForOrganism (using HMMs)

Genes: TGME49_293810, TGME49_227450, TGME49_294820, TGME49_266640, TGME49_232580, TGME49_236980, TGME49_310080, TGME49_297220, TGME49_247760, TGME49_310150, TGME49_207965, TGME49_220360, TGME49_276155